NP_bin_2_pep (JianfengLiu1/Biohydrogen_GEMs_iMeta): Purine metabolism
Organism: an organism or community that the file does not name
6 reactions and 4 genes.
The model file names no subsystems; reactions are grouped by the subsystem or pathway that their identifiers have in BiGG, VMH, KEGG or MetaCyc, so a group may be only a fragment of its pathway.

reaction | equation | compartment | EC | gene rule | PMID
AP3S | ADP + ATP + 4 H+ => P1,P3-Bis(5-adenosyl) triphosphate + Diphosphate | cytosol | - | NP_bin_2_GM000153 | -
TPHAP | H2O + P1,P3-Bis(5-adenosyl) triphosphate => ADP + AMP + 5 H+ | cytosol | - | - | -
DADNK: Deoxyadenosine kinase | ATP + Deoxyadenosine => ADP + DAMP + H+ | cytosol | 2.7.1.145, 2.7.1.74, 2.7.1.76 | NP_bin_2_GM000167 | -
DGNSK: Deoxyguanosine kinase | ATP + Deoxyguanosine => ADP + DGMP + H+ | cytosol | 2.7.1.113, 2.7.1.145, 2.7.1.74 | NP_bin_2_GM000465 | -
GDPDPKE | ATP + GTP + 6 H+ => AMP + PppGpp | cytosol | - | NP_bin_2_GM000852 | -
PPGPPDPE | H2O + PppGpp => GTP + 7 H+ + Diphosphate | cytosol | - | NP_bin_2_GM000852 | -